A KEGG organism pathway
Organism: Jeotgalibaca sp. MA1X17-3 (Prokaryotes > Bacteria > Bacilli > Jeotgalibaca)
Genes are placed on KEGG's reference pathway by orthology. The organism may not use every step.

[Reactions]
- L-Aspartate => 4-Phospho-L-aspartate. ATP + L-Aspartate <=> ADP + 4-Phospho-L-aspartate (R00480, EC 2.7.2.4). Catalysed by aspartate kinase: LZ578_05370.

[Other genes on the map]
- LZ578_08050: aspartate-semialdehyde dehydrogenase [K00133; EC 1.2.1.11]

The pathway described above: Monobactam biosynthesis - Jeotgalibaca sp. MA1X17-3
KEGG pathway jem00261
Class: Metabolism > Biosynthesis of other secondary metabolites
